Valine, leucine, and isoleucine metabolism in Mycoplasma hyopneumoniae 7448
Subsystem of AGORA2 Mycoplasma hyopneumoniae 7448, a genome-scale metabolic model of Mycoplasma hyopneumoniae 7448, version 2.01. It holds 8 reactions and 4 genes.
Reactions are grouped by the subsystem they have in other AGORA2 strains.

1. pyruvatethiamin diphosphate acetaldehydetransferase (ACLS_a), EC 2.2.1.6
   H+ + Pyruvate + Thiamine diphosphate => CO2 + Hydroxy ethyl Thiamin diphosphate  (cytoplasm)
   Genes: MHP7448_RS00660 and MHP7448_RS00665
   MetaNetX MNXR73600

2. Isoleucine Transaminase (ILETA), EC 2.6.1.42
   2-Oxoglutarate + L-isoleucine <=> 3-methyl-2-oxopentanoate + L-glutamate  (cytoplasm)
   Rhea 24804; KEGG R02199; MetaNetX MNXR96228

3. 2-oxoisovalerate dehydrogenase (acylating; 3-methyl-2-oxopentanoate) (OIVD3), EC 1.2.1.25
   3-methyl-2-oxopentanoate + CoA + NAD+ => 2-methylbutanoyl-CoA(4-) + CO2 + NADH  (cytoplasm)
   MetaNetX MNXR79602

4. Leucine Transaminase (LEUTA), EC 2.6.1.42, 2.6.1.6, 2.6.1.67
   2-Oxoglutarate + L-leucine <=> 4-methyl-2-oxopentanoate + L-glutamate  (cytoplasm)
   Rhea 18324; KEGG R01090; MetaNetX MNXR96229

5. 2-oxoisovalerate dehydrogenase (acylating; 4-methyl-2-oxopentaoate) (OIVD1r), EC 1.2.1.25
   4-methyl-2-oxopentanoate + CoA + NAD+ <=> CO2 + Isovaleryl-CoA + NADH  (cytoplasm)
   MetaNetX MNXR3955

6. Lipoamide synthase (LPAMS), EC 1.2.4.1
   S-Acetyldihydrolipoamide + Thiamine diphosphate => Hydroxy ethyl Thiamin diphosphate + lipoamide  (cytoplasm)
   Genes: MHP7448_RS00665 and MHP7448_RS00660
   MetaNetX MNXR79609

7. methylmalonate-semialdehyde dehydrogenase (MMSAD1), EC 1.2.1.27
   2-methyl-3-oxopropanoate + CoA + NAD+ => CO2 + NADH + Propanoyl-CoA  (cytoplasm)
   Genes: MHP7448_RS01235 or WP_011290089.1
   MetaNetX MNXR3609

8. methylmalonate-semialdehyde dehydrogenase (malonic semialdehyde) (MMSAD3), EC 1.2.1.27
   CoA + 3-oxopropanoate + NAD+ => Acetyl-CoA + CO2 + NADH  (cytoplasm)
   Genes: MHP7448_RS01235 or WP_011290089.1
   MetaNetX MNXR3607

Genes: MHP7448_RS00660, MHP7448_RS00665, MHP7448_RS01235, WP_011290089.1